SRR9205606.asm1 (Gibbons-Lab/2021_microbiome_course_data): Glyoxylate Metabolism
Organism: an organism or community that the file does not name
5 reactions and 3 genes.
The model file names no subsystems; reactions are grouped by the subsystem or pathway that their identifiers have in BiGG, VMH, KEGG or MetaCyc, so a group may be only a fragment of its pathway.

1. Dehydroglycine Hydratase (DHGLYH)
   Dehydroglycine + H2O + H+ → Glyoxylate + Ammonium  (cytosol)
   Genes: none (spontaneous)

2. Glyoxalate carboligase (GLXCL), EC 4.1.1.47
   2 Glyoxylate + H+ → 2-Hydroxy-3-oxopropanoate + CO2  (cytosol)
   Genes: k141_49_5

3. Glycolate dehydrogenase (NAD) (GLYCLTDx), EC 1.1.1.26, 1.1.1.29, 1.1.1.79
   Glyoxylate + H+ + NADH → Glycolate + NAD+  (cytosol)
   Genes: k141_114_184

4. Glycolate dehydrogenase (NADP) (GLYCLTDy), EC 1.1.1.79
   Glyoxylate + H+ + NADPH → Glycolate + NADP+  (cytosol)
   Genes: k141_114_184

5. Glycerate kinase (GLYCK), EC 2.7.1.31
   ATP + (R)-Glycerate → 3-Phospho-D-glycerate + ADP + H+  (cytosol)
   Genes: k141_5_82

Genes: k141_49_5, k141_5_82, k141_114_184